UMP biosynthesis III in an organism or community that the file does not name
Subsystem of CAG-269_sp904384245 (ParkinsonLab/Chicken_microbiome), a genome-scale metabolic model of an organism or community that the file does not name. It holds 9 reactions and 6 genes.

- H2O + L-Glutamine => NH3 + L-Glutamate in the cytosol. L-Glutamine amidohydrolase (EC 6.3.5.5, 2.7.2.9), encoded by (k141_367_9569_6399 and k141_367_10810_9728) or k141_301_3525_1678. KEGG R00256; MetaNetX MNXR100030.
- H2O + 2 ATP + L-Glutamine + H2CO3 => Phosphate + 2 H+ + 2 ADP + Carbamoylphosphate + L-Glutamate in the cytosol. hydrogen-carbonate:L-glutamine amido-ligase (ADP-forming, carbamate-phosphorylating) (EC 6.3.5.5, 2.7.2.9), encoded by k141_367_9569_6399 and k141_367_10810_9728. KEGG R00575; MetaNetX MNXR96485.
- Carbamoylphosphate + L-Aspartate <=> Phosphate + H+ + N-Carbamoyl-L-aspartate in the cytosol. Carbamoyl-phosphate:L-aspartate carbamoyltransferase (EC 2.1.3.2), encoded by k141_360_11611_12519. KEGG R01397; MetaNetX MNXR96080.
- H2O + S-Dihydroorotate <=> H+ + N-Carbamoyl-L-aspartate in the cytosol. (S)-Dihydroorotate amidohydrolase (EC 3.5.2.3), no gene assigned. KEGG R01993; MetaNetX MNXR97428.
- NAD + S-Dihydroorotate => H+ + NADH + Orotate in the cytosol. (S)-dihydroorotate:NAD+ oxidoreductase (EC 1.3.1.14), encoded by k141_327_19298_18405. KEGG R01869; MetaNetX MNXR97424.
- PRPP + Orotate => PPi + H+ + Orotidylic acid in the cytosol. Orotidine-5'-phosphate:diphosphate phospho-alpha-D-ribosyl-transferase (EC 2.4.2.10), no gene assigned. KEGG R01870; MetaNetX MNXR102231.
- H+ + Orotidylic acid => CO2 + UMP in the cytosol. orotidine-5'-phosphate carboxy-lyase (UMP-forming) (EC 4.1.1.23), encoded by k141_127_734_1618. KEGG R00965; MetaNetX MNXR102190.
- 2 ATP + NH3 + H2CO3 => Phosphate + 2 H+ + 2 ADP + Carbamoylphosphate in the cytosol. rxn07456 (EC 6.3.5.5, 2.7.2.9), encoded by k141_367_9569_6399 and k141_367_10810_9728. KEGG R07641; MetaNetX MNXR96486.
- PRPP + 5-FU => PPi + 5-Fluorouridine monophosphate in the cytosol. 5-fluorouridine monophosphate:diphosphate phospho-alpha-D-ribosyl-transferase (EC 2.4.2.10), no gene assigned. KEGG R08231; MetaNetX MNXR95071.

Genes: k141_367_9569_6399, k141_367_10810_9728, k141_301_3525_1678, k141_127_734_1618, k141_360_11611_12519, k141_327_19298_18405